One subsystem of filtered-Reactions.tbl (DriesClose/Validation-PaRMMoSaHN), a genome-scale metabolic model of an organism or community that the file does not name: 4 reactions and 2 genes.

reaction | equation | compartment | EC | gene rule | PMID
Nicotinate-nucleotide:dimethylbenzimidazole phospho-D-ribosyltransferase | Nicotinate ribonucleotide + Dimethylbenzimidazole ⇌ H+ + Niacin + alpha-Ribazole 5'-phosphate | cytosol | 2.4.2.21 | OCPOBL_05660 | -
Adenosylcobalamin 5'-phosphate synthase | alpha-Ribazole + Adenosylcobinamide-GDP ⇌ H+ + GMP + Calomide | cytosol | 2.7.8.26 | OCPOBL_05670 | -
Nicotinate-nucleotide 5-hydroxybenzimidazole phosphoribosyltransferase | Nicotinate ribonucleotide + 5-hydroxybenzimidazole → H+ + Niacin + N1-(5-Phospho-alpha-D-ribosyl)-5-hydroxybenzimidazole | cytosol | 2.4.2.21 | OCPOBL_05660 | -
adenosylcobinamide-GDP ribazoletransferase | Adenosylcobinamide-GDP + N1-(5-Phospho-alpha-D-ribosyl)-5-hydroxybenzimidazole → H+ + GMP + Coalpha-[alpha-(5-hydroxybenzimidazolyl)]-Cobeta-adenosylcobamide 5'-phosphate | cytosol | 2.7.8.26 | OCPOBL_05670 | -

Subsystem: 5-methylbenzimidazolyl adenosylcobamide biosynthesis from adenosylcobinamide-GDP